Pathway: Biosynthesis of secondary metabolites - Vibrio cholerae O1 El Tor MS6 (part 1 of 3)
KEGG pathway vcs01110
Organism: Vibrio cholerae O1 El Tor MS6 (Prokaryotes > Bacteria > other Gammaproteobacteria > Vibrio)
Derived from the reference map by orthology, which does not show that the pathway is active here.
Class: Pathway map

Heme biosynthesis, plants and bacteria, glutamate => heme (module M00121, complete in this genome)
1. L-Glutamate <=> L-Glutamyl-tRNA(Glu). tRNA(Glu) + L-Glutamate + ATP <=> L-Glutamyl-tRNA(Glu) + Diphosphate + AMP (R05578, EC 6.1.1.17). Catalysed by glutamyl-tRNA synthetase: MS6_1962.
2. L-Glutamyl-tRNA(Glu) <=> (S)-4-Amino-5-oxopentanoate. L-Glutamyl-tRNA(Glu) + NADPH + H+ <=> (S)-4-Amino-5-oxopentanoate + tRNA(Glu) + NADP+ (R04109, EC 1.2.1.70). Catalysed by glutamyl-tRNA reductase: MS6_1930.
3. (S)-4-Amino-5-oxopentanoate <=> 5-Aminolevulinate. 5-Aminolevulinate <=> (S)-4-Amino-5-oxopentanoate (R02272, EC 5.4.3.8). Catalysed by glutamate-1-semialdehyde 2,1-aminomutase: MS6_0443.
4. 5-Aminolevulinate <=> Porphobilinogen. 2 5-Aminolevulinate <=> Porphobilinogen + 2 H2O (R00036, EC 4.2.1.24). Catalysed by porphobilinogen synthase: MS6_2517.
5. Porphobilinogen <=> Hydroxymethylbilane. 4 Porphobilinogen + H2O <=> Hydroxymethylbilane + 4 Ammonia (R00084, EC 2.5.1.61). Catalysed by hydroxymethylbilane synthase: MS6_2503.
6. Hydroxymethylbilane <=> Uroporphyrinogen III. Hydroxymethylbilane <=> Uroporphyrinogen III + H2O (R03165, EC 4.2.1.75). Catalysed by uroporphyrinogen-III synthase: MS6_2504.
7. Uroporphyrinogen III <=> Coproporphyrinogen III. Uroporphyrinogen III <=> Coproporphyrinogen III + 4 CO2 (R03197, EC 4.1.1.37). Catalysed by uroporphyrinogen decarboxylase: MS6_0189.
8. Coproporphyrinogen III <=> Protoporphyrinogen IX. Coproporphyrinogen III + Oxygen <=> Protoporphyrinogen IX + 2 CO2 + 2 H2O (R03220, EC 1.3.3.3). Catalysed by coproporphyrinogen III oxidase: MS6_2562. Alternatively: Coproporphyrinogen III + 2 S-Adenosyl-L-methionine <=> Protoporphyrinogen IX + 2 CO2 + 2 L-Methionine + 2 5'-Deoxyadenosine (R06895, EC 1.3.98.3). Catalysed by oxygen-independent coproporphyrinogen III oxidase: MS6_2507.
9. Protoporphyrinogen IX <=> Protoporphyrin. Protoporphyrinogen IX + 3 Quinone <=> Protoporphyrin + 3 Hydroquinone (R09489, EC 1.3.5.3). Catalysed by menaquinone-dependent protoporphyrinogen oxidase: MS6_0030.
10. Protoporphyrin <=> Heme. Protoporphyrin + Fe2+ <=> Heme + 2 H+ (R00310, EC 4.98.1.1). Catalysed by protoporphyrin/coproporphyrin ferrochelatase: MS6_0781.

Valine/isoleucine biosynthesis, pyruvate => valine / 2-oxobutanoate => isoleucine (module M00019, complete in this genome)
1. Pyruvate <=> (S)-2-Acetolactate. (S)-2-Acetolactate + CO2 <=> 2 Pyruvate (R00226, EC 2.2.1.6). Catalysed by acetolactate synthase I/II/III large subunit: MS6_1372, MS6_2213, MS6_2585; acetolactate synthase I/III small subunit: MS6_2212; acetolactate synthase II small subunit: MS6_2586.
2. (S)-2-Acetolactate <=> 3-Hydroxy-3-methyl-2-oxobutanoic acid (R05071, EC 1.1.1.86). Catalysed by ketol-acid reductoisomerase: MS6_0033.
3. 3-Hydroxy-3-methyl-2-oxobutanoic acid <=> (R)-2,3-Dihydroxy-3-methylbutanoate. (R)-2,3-Dihydroxy-3-methylbutanoate + NADP+ <=> 3-Hydroxy-3-methyl-2-oxobutanoic acid + NADPH + H+ (R04440, EC 1.1.1.86). Catalysed by ketol-acid reductoisomerase: MS6_0033.
* Alternative to steps 2-3: (S)-2-Acetolactate => (R)-2,3-Dihydroxy-3-methylbutanoate. (R)-2,3-Dihydroxy-3-methylbutanoate + NADP+ <=> (S)-2-Acetolactate + NADPH + H+ (R04439, EC 1.1.1.86). Catalysed by ketol-acid reductoisomerase: MS6_0033.
4. (R)-2,3-Dihydroxy-3-methylbutanoate <=> 3-Methyl-2-oxobutanoic acid. (R)-2,3-Dihydroxy-3-methylbutanoate <=> 3-Methyl-2-oxobutanoic acid + H2O (R04441, EC 4.2.1.9). Catalysed by dihydroxy-acid dehydratase: MS6_2588.
5. 3-Methyl-2-oxobutanoic acid <=> L-Valine. L-Valine + 2-Oxoglutarate <=> 3-Methyl-2-oxobutanoic acid + L-Glutamate (R01214, EC 2.6.1.42). Catalysed by branched-chain amino acid aminotransferase: MS6_2587.
6. New starting compound: 2-Oxobutanoate <=> (S)-2-Aceto-2-hydroxybutanoate. Pyruvate + 2-Oxobutanoate <=> (S)-2-Aceto-2-hydroxybutanoate + CO2 (R08648, EC 2.2.1.6). Catalysed by acetolactate synthase I/II/III large subunit: MS6_1372, MS6_2213, MS6_2585; acetolactate synthase I/III small subunit: MS6_2212; acetolactate synthase II small subunit: MS6_2586.
7. (S)-2-Aceto-2-hydroxybutanoate <=> (R)-3-Hydroxy-3-methyl-2-oxopentanoate (R05069, EC 1.1.1.86). Catalysed by ketol-acid reductoisomerase: MS6_0033.
8. (R)-3-Hydroxy-3-methyl-2-oxopentanoate <=> (R)-2,3-Dihydroxy-3-methylpentanoate. (R)-2,3-Dihydroxy-3-methylpentanoate + NADP+ <=> (R)-3-Hydroxy-3-methyl-2-oxopentanoate + NADPH + H+ (R05068, EC 1.1.1.86). Catalysed by ketol-acid reductoisomerase: MS6_0033.
9. (R)-2,3-Dihydroxy-3-methylpentanoate <=> (S)-3-Methyl-2-oxopentanoic acid. (R)-2,3-Dihydroxy-3-methylpentanoate <=> (S)-3-Methyl-2-oxopentanoic acid + H2O (R05070, EC 4.2.1.9). Catalysed by dihydroxy-acid dehydratase: MS6_2588.
10. (S)-3-Methyl-2-oxopentanoic acid <=> L-Isoleucine. L-Isoleucine + 2-Oxoglutarate <=> (S)-3-Methyl-2-oxopentanoic acid + L-Glutamate (R02199, EC 2.6.1.42). Catalysed by branched-chain amino acid aminotransferase: MS6_2587.

Histidine biosynthesis, PRPP => histidine (module M00026, complete in this genome)
1. 5-Phospho-alpha-D-ribose 1-diphosphate <=> 1-(5-Phospho-D-ribosyl)-ATP. 1-(5-Phospho-D-ribosyl)-ATP + Diphosphate <=> ATP + 5-Phospho-alpha-D-ribose 1-diphosphate (R01071, EC 2.4.2.17). Catalysed by ATP phosphoribosyltransferase: MS6_0922.
2. 1-(5-Phospho-D-ribosyl)-ATP <=> Phosphoribosyl-AMP. 1-(5-Phospho-D-ribosyl)-ATP + H2O <=> Phosphoribosyl-AMP + Diphosphate (R04035, EC 3.6.1.31). Catalysed by phosphoribosyl-AMP cyclohydrolase / phosphoribosyl-ATP pyrophosphohydrolase: MS6_0929.
3. Phosphoribosyl-AMP <=> 5-(5-Phospho-D-ribosylaminoformimino)-1-(5-phosphoribosyl)-imidazole-4-carboxamide. Phosphoribosyl-AMP + H2O <=> 5-(5-Phospho-D-ribosylaminoformimino)-1-(5-phosphoribosyl)-imidazole-4-carboxamide (R04037, EC 3.5.4.19). Catalysed by phosphoribosyl-AMP cyclohydrolase / phosphoribosyl-ATP pyrophosphohydrolase: MS6_0929.
4. 5-(5-Phospho-D-ribosylaminoformimino)-1-(5-phosphoribosyl)-imidazole-4-carboxamide <=> N-(5'-Phospho-D-1'-ribulosylformimino)-5-amino-1-(5''-phospho-D-ribosyl)-4-imidazolecarboxamide (R04640, EC 5.3.1.16). Catalysed by phosphoribosylformimino-5-aminoimidazole carboxamide ribotide isomerase: MS6_0927.
5. N-(5'-Phospho-D-1'-ribulosylformimino)-5-amino-1-(5''-phospho-D-ribosyl)-4-imidazolecarboxamide <=> D-erythro-1-(Imidazol-4-yl)glycerol 3-phosphate. N-(5'-Phospho-D-1'-ribulosylformimino)-5-amino-1-(5''-phospho-D-ribosyl)-4-imidazolecarboxamide + L-Glutamine <=> D-erythro-1-(Imidazol-4-yl)glycerol 3-phosphate + 1-(5'-Phosphoribosyl)-5-amino-4-imidazolecarboxamide + L-Glutamate (R04558, EC 4.3.2.10). Catalysed by imidazole glycerol-phosphate synthase subunit HisF: MS6_0928; imidazole glycerol-phosphate synthase subunit HisH: MS6_0926.
6. D-erythro-1-(Imidazol-4-yl)glycerol 3-phosphate <=> 3-(Imidazol-4-yl)-2-oxopropyl phosphate. D-erythro-1-(Imidazol-4-yl)glycerol 3-phosphate <=> 3-(Imidazol-4-yl)-2-oxopropyl phosphate + H2O (R03457, EC 4.2.1.19). Catalysed by imidazoleglycerol-phosphate dehydratase / histidinol-phosphatase: MS6_0925.
7. 3-(Imidazol-4-yl)-2-oxopropyl phosphate <=> L-Histidinol phosphate. L-Histidinol phosphate + 2-Oxoglutarate <=> 3-(Imidazol-4-yl)-2-oxopropyl phosphate + L-Glutamate (R03243, EC 2.6.1.9). Catalysed by histidinol-phosphate aminotransferase: MS6_0924.
8. L-Histidinol phosphate <=> L-Histidinol. L-Histidinol phosphate + H2O <=> L-Histidinol + Orthophosphate (R03013, EC 3.1.3.15). Catalysed by imidazoleglycerol-phosphate dehydratase / histidinol-phosphatase: MS6_0925.
9. L-Histidinol <=> L-Histidinal. L-Histidinol + NAD+ <=> L-Histidinal + NADH + H+ (R03012, EC 1.1.1.23). Catalysed by histidinol dehydrogenase: MS6_0923.
10. L-Histidinal <=> L-Histidine. L-Histidinal + H2O + NAD+ <=> L-Histidine + NADH + H+ (R01163, EC 1.1.1.23). Catalysed by histidinol dehydrogenase: MS6_0923.

Riboflavin biosynthesis, plants and bacteria, GTP => riboflavin/FMN/FAD (module M00125, complete in this genome)
1. GTP <=> 2,5-Diamino-6-(5-phospho-D-ribosylamino)pyrimidin-4(3H)-one. GTP + 4 H2O <=> Formate + 2,5-Diamino-6-(5-phospho-D-ribosylamino)pyrimidin-4(3H)-one + 2 Orthophosphate (R00425, EC 3.5.4.25). Catalysed by GTP cyclohydrolase II: MS6_1044; 3,4-dihydroxy 2-butanone 4-phosphate synthase / GTP cyclohydrolase II: MS6_2014.
2. 2,5-Diamino-6-(5-phospho-D-ribosylamino)pyrimidin-4(3H)-one <=> 5-Amino-6-(5'-phosphoribosylamino)uracil. 2,5-Diamino-6-(5-phospho-D-ribosylamino)pyrimidin-4(3H)-one + H2O <=> 5-Amino-6-(5'-phosphoribosylamino)uracil + Ammonia (R03459, EC 3.5.4.26). Catalysed by diaminohydroxyphosphoribosylaminopyrimidine deaminase / 5-amino-6-(5-phosphoribosylamino)uracil reductase: MS6_2016.
3. 5-Amino-6-(5'-phosphoribosylamino)uracil <=> 5-Amino-6-(5'-phospho-D-ribitylamino)uracil. 5-Amino-6-(5'-phospho-D-ribitylamino)uracil + NADP+ <=> 5-Amino-6-(5'-phosphoribosylamino)uracil + NADPH + H+ (R03458, EC 1.1.1.193). Catalysed by diaminohydroxyphosphoribosylaminopyrimidine deaminase / 5-amino-6-(5-phosphoribosylamino)uracil reductase: MS6_2016.
4. 5-Amino-6-(5'-phospho-D-ribitylamino)uracil <=> 5-Amino-6-(1-D-ribitylamino)uracil. 5-Amino-6-(5'-phospho-D-ribitylamino)uracil + H2O <=> 5-Amino-6-(1-D-ribitylamino)uracil + Orthophosphate (R07280, EC 3.1.3.104). Catalysed by FMN hydrolase / 5-amino-6-(5-phospho-D-ribitylamino)uracil phosphatase: MS6_2494.
5. New starting compound: D-Ribulose 5-phosphate <=> L-3,4-Dihydroxybutan-2-one 4-phosphate. D-Ribulose 5-phosphate <=> L-3,4-Dihydroxybutan-2-one 4-phosphate + Formate (R07281, EC 4.1.99.12). Catalysed by 3,4-dihydroxy 2-butanone 4-phosphate synthase: MS6_A1090; 3,4-dihydroxy 2-butanone 4-phosphate synthase / GTP cyclohydrolase II: MS6_2014.
6. 5-Amino-6-(1-D-ribitylamino)uracil + L-3,4-Dihydroxybutan-2-one 4-phosphate <=> 6,7-Dimethyl-8-(D-ribityl)lumazine. 5-Amino-6-(1-D-ribitylamino)uracil + L-3,4-Dihydroxybutan-2-one 4-phosphate <=> 6,7-Dimethyl-8-(D-ribityl)lumazine + 2 H2O + Orthophosphate (R04457, EC 2.5.1.78). Catalysed by 6,7-dimethyl-8-ribityllumazine synthase: MS6_2013.
7. 6,7-Dimethyl-8-(D-ribityl)lumazine <=> Riboflavin. 2 6,7-Dimethyl-8-(D-ribityl)lumazine <=> Riboflavin + 5-Amino-6-(1-D-ribitylamino)uracil (R00066, EC 2.5.1.9). Catalysed by riboflavin synthase: MS6_2015.
8. Riboflavin <=> FMN. ATP + Riboflavin <=> ADP + FMN (R00549, EC 2.7.1.26). Catalysed by riboflavin kinase / FMN adenylyltransferase: MS6_0502.
9. FMN <=> FAD. ATP + FMN <=> Diphosphate + FAD (R00161, EC 2.7.7.2). Catalysed by riboflavin kinase / FMN adenylyltransferase: MS6_0502.

Menaquinone biosynthesis, chorismate (+ polyprenyl-PP) => menaquinol (module M00116, complete in this genome)
1. Chorismate <=> Isochorismate (R01717, EC 5.4.4.2). Catalysed by isochorismate synthase: MS6_0585; menaquinone-specific isochorismate synthase: MS6_1733.
2. Isochorismate <=> 2-Succinyl-5-enolpyruvyl-6-hydroxy-3-cyclohexene-1-carboxylate. Isochorismate + 2-Oxoglutarate <=> 2-Succinyl-5-enolpyruvyl-6-hydroxy-3-cyclohexene-1-carboxylate + CO2 (R08165, EC 2.2.1.9). Catalysed by 2-succinyl-5-enolpyruvyl-6-hydroxy-3-cyclohexene-1-carboxylate synthase: MS6_1732.
3. 2-Succinyl-5-enolpyruvyl-6-hydroxy-3-cyclohexene-1-carboxylate <=> (1R,6R)-6-Hydroxy-2-succinylcyclohexa-2,4-diene-1-carboxylate. 2-Succinyl-5-enolpyruvyl-6-hydroxy-3-cyclohexene-1-carboxylate <=> (1R,6R)-6-Hydroxy-2-succinylcyclohexa-2,4-diene-1-carboxylate + Pyruvate (R08166, EC 4.2.99.20). Catalysed by 2-succinyl-6-hydroxy-2,4-cyclohexadiene-1-carboxylate synthase: MS6_1731.
4. (1R,6R)-6-Hydroxy-2-succinylcyclohexa-2,4-diene-1-carboxylate <=> 2-Succinylbenzoate. 2-Succinylbenzoate + H2O <=> (1R,6R)-6-Hydroxy-2-succinylcyclohexa-2,4-diene-1-carboxylate (R04031, EC 4.2.1.113). Catalysed by o-succinylbenzoate synthase: MS6_1729.
5. 2-Succinylbenzoate <=> 2-Succinylbenzoyl-CoA. ATP + 2-Succinylbenzoate + CoA <=> AMP + Diphosphate + 2-Succinylbenzoyl-CoA (R04030, EC 6.2.1.26). Catalysed by o-succinylbenzoate---CoA ligase: MS6_1728.
6. 2-Succinylbenzoyl-CoA <=> 1,4-Dihydroxy-2-naphthoyl-CoA. 2-Succinylbenzoyl-CoA <=> 1,4-Dihydroxy-2-naphthoyl-CoA + H2O (R07263, EC 4.1.3.36). Catalysed by naphthoate synthase: MS6_1730.
7. 1,4-Dihydroxy-2-naphthoyl-CoA <=> 1,4-Dihydroxy-2-naphthoate. 1,4-Dihydroxy-2-naphthoyl-CoA + H2O <=> 1,4-Dihydroxy-2-naphthoate + CoA (R07262, EC 3.1.2.28). Catalysed by 1,4-dihydroxy-2-naphthoyl-CoA hydrolase: MS6_A0630.
8. 1,4-Dihydroxy-2-naphthoate + all-trans-Polyprenyl diphosphate <=> Demethylmenaquinol. all-trans-Polyprenyl diphosphate + 1,4-Dihydroxy-2-naphthoate <=> Demethylmenaquinol + Diphosphate + CO2 (R10757, EC 2.5.1.74). Catalysed by 1,4-dihydroxy-2-naphthoate polyprenyltransferase: MS6_2389.
9. Demethylmenaquinol <=> Menaquinol. Demethylmenaquinol + S-Adenosyl-L-methionine <=> Menaquinol + S-Adenosyl-L-homocysteine (R09736, EC 2.1.1.163). Catalysed by demethylmenaquinone methyltransferase / 2-methoxy-6-polyprenyl-1,4-benzoquinol methylase: MS6_2536.

Ubiquinone biosynthesis, prokaryotes, chorismate (+ polyprenyl-PP) => ubiquinol (module M00117, complete in this genome)
1. Chorismate <=> 4-Hydroxybenzoate. 4-Hydroxybenzoate + Pyruvate <=> Chorismate (R01302, EC 4.1.3.40). Catalysed by chorismate lyase: MS6_2524.
2. 4-Hydroxybenzoate + all-trans-Polyprenyl diphosphate <=> 4-Hydroxy-3-polyprenylbenzoate. all-trans-Polyprenyl diphosphate + 4-Hydroxybenzoate <=> 4-Hydroxy-3-polyprenylbenzoate + Diphosphate (R05000, EC 2.5.1.39). Catalysed by 4-hydroxybenzoate polyprenyltransferase: MS6_2525.
3. 4-Hydroxy-3-polyprenylbenzoate <=> 2-Polyprenylphenol. 2-Polyprenylphenol + CO2 <=> 4-Hydroxy-3-polyprenylbenzoate (R04985, EC 4.1.1.98). Catalysed by 4-hydroxy-3-polyprenylbenzoate decarboxylase: MS6_0170; flavin prenyltransferase: MS6_2265.
4. 2-Polyprenylphenol <=> 2-Polyprenyl-6-hydroxyphenol. 2-Polyprenylphenol + NADPH + H+ + Oxygen <=> 2-Polyprenyl-6-hydroxyphenol + NADP+ + H2O (R08768, EC 1.14.13.240). Catalysed by 2-polyprenylphenol 6-hydroxylase: MS6_2205.
5. 2-Polyprenyl-6-hydroxyphenol <=> 2-Polyprenyl-6-methoxyphenol. 2-Polyprenyl-6-hydroxyphenol + S-Adenosyl-L-methionine <=> 2-Polyprenyl-6-methoxyphenol + S-Adenosyl-L-homocysteine (R08769, EC 2.1.1.222). Catalysed by 2-polyprenyl-6-hydroxyphenyl methylase / 3-demethylubiquinone-9 3-methyltransferase: MS6_1038.
6. 2-Polyprenyl-6-methoxyphenol <=> 2-Methoxy-6-all-trans-polyprenyl-1,4-benzoquinol. 2-Polyprenyl-6-methoxyphenol + Oxygen <=> 2-Methoxy-6-all-trans-polyprenyl-1,4-benzoquinol + H2O (R12658, EC 1.14.13.-). Catalysed by 2-octaprenyl-6-methoxyphenol hydroxylase: MS6_2206.
7. 2-Methoxy-6-all-trans-polyprenyl-1,4-benzoquinol <=> 5-Methoxy-2-methyl-3-(all-trans-polyprenyl)benzene-1,4-diol. S-Adenosyl-L-methionine + 2-Methoxy-6-all-trans-polyprenyl-1,4-benzoquinol <=> S-Adenosyl-L-homocysteine + 5-Methoxy-2-methyl-3-(all-trans-polyprenyl)benzene-1,4-diol (R09737, EC 2.1.1.201). Catalysed by demethylmenaquinone methyltransferase / 2-methoxy-6-polyprenyl-1,4-benzoquinol methylase: MS6_2536.
8. 5-Methoxy-2-methyl-3-(all-trans-polyprenyl)benzene-1,4-diol <=> 3-Demethylubiquinol. 5-Methoxy-2-methyl-3-(all-trans-polyprenyl)benzene-1,4-diol + Reduced acceptor + Oxygen <=> 3-Demethylubiquinol + Acceptor + H2O (R12067, EC 1.14.99.60). Catalysed by 3-demethoxyubiquinol 3-hydroxylase: MS6_0758.
9. 3-Demethylubiquinol <=> Ubiquinol. S-Adenosyl-L-methionine + 3-Demethylubiquinol <=> S-Adenosyl-L-homocysteine + Ubiquinol (R12657, EC 2.1.1.64). Catalysed by 2-polyprenyl-6-hydroxyphenyl methylase / 3-demethylubiquinone-9 3-methyltransferase: MS6_1038.

Ubiquinone biosynthesis, O2-independent, prokaryotes, chorismate (+ polyprenyl-PP) => ubiquinol (module M00989, complete in this genome)
1. Chorismate <=> 4-Hydroxybenzoate. Reaction R01302 (MS6_2524), as in step 1 of module M00117.
2. 4-Hydroxybenzoate + all-trans-Polyprenyl diphosphate <=> 4-Hydroxy-3-polyprenylbenzoate. Reaction R05000 (MS6_2525), as in step 2 of module M00117.
3. 4-Hydroxy-3-polyprenylbenzoate <=> 2-Polyprenylphenol. Reaction R04985 (MS6_0170, MS6_2265), as in step 3 of module M00117.
4. 2-Polyprenylphenol <=> 2-Polyprenyl-6-hydroxyphenol. 2-Polyprenylphenol + Prephenate + Acceptor <=> 2-Polyprenyl-6-hydroxyphenol + Phenylpyruvate + CO2 + Reduced acceptor (R13439, EC 1.97.1.15). Catalysed by 2-(all-trans-polyprenyl)phenol 6-hydroxylase (prephenate) UbiU: MS6_0470; 2-(all-trans-polyprenyl)phenol 6-hydroxylase (prephenate) UbiV: MS6_0469.
5. 2-Polyprenyl-6-hydroxyphenol <=> 2-Polyprenyl-6-methoxyphenol. Reaction R08769 (MS6_1038), as in step 5 of module M00117.
6. 2-Polyprenyl-6-methoxyphenol <=> 2-Methoxy-6-all-trans-polyprenyl-1,4-benzoquinol. 2-Polyprenyl-6-methoxyphenol + Prephenate + Acceptor <=> 2-Methoxy-6-all-trans-polyprenyl-1,4-benzoquinol + Phenylpyruvate + CO2 + Reduced acceptor (R13440, EC 1.97.1.15). Catalysed by 2-(all-trans-polyprenyl)phenol 6-hydroxylase (prephenate) UbiU: MS6_0470; 2-(all-trans-polyprenyl)phenol 6-hydroxylase (prephenate) UbiV: MS6_0469.
7. 2-Methoxy-6-all-trans-polyprenyl-1,4-benzoquinol <=> 5-Methoxy-2-methyl-3-(all-trans-polyprenyl)benzene-1,4-diol. Reaction R09737 (MS6_2536), as in step 7 of module M00117.
8. 5-Methoxy-2-methyl-3-(all-trans-polyprenyl)benzene-1,4-diol <=> 3-Demethylubiquinol. 5-Methoxy-2-methyl-3-(all-trans-polyprenyl)benzene-1,4-diol + Prephenate + Acceptor <=> 3-Demethylubiquinol + Phenylpyruvate + CO2 + Reduced acceptor (R13441, EC 1.97.1.15). Catalysed by 2-(all-trans-polyprenyl)phenol 6-hydroxylase (prephenate) UbiU: MS6_0470; 2-(all-trans-polyprenyl)phenol 6-hydroxylase (prephenate) UbiV: MS6_0469.
9. 3-Demethylubiquinol <=> Ubiquinol. Reaction R12657 (MS6_1038), as in step 9 of module M00117.

Shikimate pathway, phosphoenolpyruvate + erythrose-4P => chorismate (module M00022, complete in this genome)
1. Phosphoenolpyruvate + D-Erythrose 4-phosphate <=> 2-Dehydro-3-deoxy-D-arabino-heptonate 7-phosphate. Phosphoenolpyruvate + D-Erythrose 4-phosphate + H2O <=> 2-Dehydro-3-deoxy-D-arabino-heptonate 7-phosphate + Orthophosphate (R01826, EC 2.5.1.54). Catalysed by 3-deoxy-7-phosphoheptulonate synthase: MS6_0515, MS6_1292, MS6_A1066.
2. 2-Dehydro-3-deoxy-D-arabino-heptonate 7-phosphate <=> 3-Dehydroquinate. 2-Dehydro-3-deoxy-D-arabino-heptonate 7-phosphate <=> 3-Dehydroquinate + Orthophosphate (R03083, EC 4.2.3.4). Catalysed by 3-dehydroquinate synthase: MS6_2349.
3. 3-Dehydroquinate <=> 3-Dehydroshikimate. 3-Dehydroquinate <=> 3-Dehydroshikimate + H2O (R03084, EC 4.2.1.10). Catalysed by 3-dehydroquinate dehydratase II: MS6_0159.
4. 3-Dehydroshikimate <=> Shikimate. Shikimate + NADP+ <=> 3-Dehydroshikimate + NADPH + H+ (R02413, EC 1.1.1.25). Catalysed by shikimate dehydrogenase: MS6_2561.
5. Shikimate <=> Shikimate 3-phosphate. ATP + Shikimate <=> ADP + Shikimate 3-phosphate (R02412, EC 2.7.1.71). Catalysed by shikimate kinase: MS6_2350.
6. Shikimate 3-phosphate <=> 5-O-(1-Carboxyvinyl)-3-phosphoshikimate. Phosphoenolpyruvate + Shikimate 3-phosphate <=> Orthophosphate + 5-O-(1-Carboxyvinyl)-3-phosphoshikimate (R03460, EC 2.5.1.19). Catalysed by 3-phosphoshikimate 1-carboxyvinyltransferase: MS6_1510.
7. 5-O-(1-Carboxyvinyl)-3-phosphoshikimate <=> Chorismate. 5-O-(1-Carboxyvinyl)-3-phosphoshikimate <=> Chorismate + Orthophosphate (R01714, EC 4.2.3.5). Catalysed by chorismate synthase: MS6_1873.

Tryptophan biosynthesis, chorismate => tryptophan (module M00023, complete in this genome)
1. Chorismate <=> Anthranilate. Chorismate + Ammonia <=> Anthranilate + Pyruvate + H2O (R00985, EC 4.1.3.27). Catalysed by anthranilate synthase component I: MS6_0964; anthranilate synthase component II: MS6_0963. Alternatively: Chorismate + L-Glutamine <=> Anthranilate + Pyruvate + L-Glutamate (R00986, EC 4.1.3.27). Catalysed by anthranilate synthase component I: MS6_0964; anthranilate synthase component II: MS6_0963.
2. Anthranilate <=> N-(5-Phospho-D-ribosyl)anthranilate. N-(5-Phospho-D-ribosyl)anthranilate + Diphosphate <=> Anthranilate + 5-Phospho-alpha-D-ribose 1-diphosphate (R01073, EC 2.4.2.18). Catalysed by anthranilate phosphoribosyltransferase: MS6_0962.
3. N-(5-Phospho-D-ribosyl)anthranilate <=> 1-(2-Carboxyphenylamino)-1-deoxy-D-ribulose 5-phosphate (R03509, EC 5.3.1.24). Catalysed by indole-3-glycerol phosphate synthase / phosphoribosylanthranilate isomerase: MS6_0961.
4. 1-(2-Carboxyphenylamino)-1-deoxy-D-ribulose 5-phosphate <=> Indoleglycerol phosphate. 1-(2-Carboxyphenylamino)-1-deoxy-D-ribulose 5-phosphate <=> Indoleglycerol phosphate + CO2 + H2O (R03508, EC 4.1.1.48). Catalysed by indole-3-glycerol phosphate synthase / phosphoribosylanthranilate isomerase: MS6_0961.
5. Indoleglycerol phosphate <=> L-Tryptophan. L-Serine + Indoleglycerol phosphate <=> L-Tryptophan + D-Glyceraldehyde 3-phosphate + H2O (R02722, EC 4.2.1.20). Catalysed by tryptophan synthase alpha chain: MS6_0959; tryptophan synthase beta chain: MS6_0960.

Glyoxylate cycle (module M00012, complete in this genome)
1. Acetyl-CoA + Oxaloacetate <=> Citrate. Citrate + CoA <=> Acetyl-CoA + H2O + Oxaloacetate (R00351, EC 2.3.3.1, 2.3.3.5). Catalysed by citrate synthase: MS6_1852; 2-methylcitrate synthase: MS6_1115.
2. Citrate <=> cis-Aconitate. Citrate <=> cis-Aconitate + H2O (R01325, EC 4.2.1.3). Catalysed by aconitate hydratase 2 / 2-methylisocitrate dehydratase: MS6_0422.
3. cis-Aconitate <=> Isocitrate. Isocitrate <=> cis-Aconitate + H2O (R01900, EC 4.2.1.3). Catalysed by aconitate hydratase 2 / 2-methylisocitrate dehydratase: MS6_0422.
4. Isocitrate <=> Glyoxylate. Isocitrate <=> Succinate + Glyoxylate (R00479, EC 4.1.3.1). Catalysed by isocitrate/methylisocitrate lyase: MS6_0550.
5. Acetyl-CoA + Glyoxylate <=> (S)-Malate. (S)-Malate + CoA <=> Acetyl-CoA + H2O + Glyoxylate (R00472, EC 2.3.3.9). Catalysed by malate synthase: MS6_0549.
6. (S)-Malate <=> Oxaloacetate. (S)-Malate + NAD+ <=> Oxaloacetate + NADH + H+ (R00342, EC 1.1.1.37). Catalysed by malate dehydrogenase: MS6_0285.

Threonine biosynthesis, aspartate => homoserine => threonine (module M00018, complete in this genome)
1. L-Aspartate <=> 4-Phospho-L-aspartate. ATP + L-Aspartate <=> ADP + 4-Phospho-L-aspartate (R00480, EC 2.7.2.4). Catalysed by aspartate kinase: MS6_0245, MS6_0372, MS6_A0864; bifunctional aspartokinase / homoserine dehydrogenase 1: MS6_2098; bifunctional aspartokinase / homoserine dehydrogenase 2: MS6_2401.
2. 4-Phospho-L-aspartate <=> L-Aspartate 4-semialdehyde. L-Aspartate 4-semialdehyde + Orthophosphate + NADP+ <=> 4-Phospho-L-aspartate + NADPH + H+ (R02291, EC 1.2.1.11). Catalysed by aspartate-semialdehyde dehydrogenase: MS6_1797, MS6_1865.
3. L-Aspartate 4-semialdehyde <=> L-Homoserine. L-Homoserine + NAD+ <=> L-Aspartate 4-semialdehyde + NADH + H+ (R01773, EC 1.1.1.3). Catalysed by bifunctional aspartokinase / homoserine dehydrogenase 1: MS6_2098; bifunctional aspartokinase / homoserine dehydrogenase 2: MS6_2401. Alternatively: L-Homoserine + NADP+ <=> L-Aspartate 4-semialdehyde + NADPH + H+ (R01775, EC 1.1.1.3). Catalysed by bifunctional aspartokinase / homoserine dehydrogenase 1: MS6_2098; bifunctional aspartokinase / homoserine dehydrogenase 2: MS6_2401.
4. L-Homoserine <=> O-Phospho-L-homoserine. ATP + L-Homoserine <=> ADP + O-Phospho-L-homoserine (R01771, EC 2.7.1.39). Catalysed by homoserine kinase: MS6_2097.
5. O-Phospho-L-homoserine <=> L-Threonine. O-Phospho-L-homoserine + H2O <=> L-Threonine + Orthophosphate (R01466, EC 4.2.3.1). Catalysed by threonine synthase: MS6_2096.

Leucine biosynthesis, 2-oxoisovalerate => 2-oxoisocaproate (module M00432, complete in this genome)
1. 3-Methyl-2-oxobutanoic acid + Acetyl-CoA <=> alpha-Isopropylmalate. alpha-Isopropylmalate + CoA <=> Acetyl-CoA + 3-Methyl-2-oxobutanoic acid + H2O (R01213, EC 2.3.3.13). Catalysed by 2-isopropylmalate synthase: MS6_2219.
2. alpha-Isopropylmalate <=> (2R,3S)-3-Isopropylmalate. alpha-Isopropylmalate <=> 2-Isopropylmaleate + H2O (R03968, EC 4.2.1.33). Catalysed by 3-isopropylmalate/(R)-2-methylmalate dehydratase large subunit: MS6_2221; 3-isopropylmalate/(R)-2-methylmalate dehydratase small subunit: MS6_2222. Then: (2R,3S)-3-Isopropylmalate <=> 2-Isopropylmaleate + H2O (R04001, EC 4.2.1.33). Catalysed by 3-isopropylmalate/(R)-2-methylmalate dehydratase large subunit: MS6_2221; 3-isopropylmalate/(R)-2-methylmalate dehydratase small subunit: MS6_2222.
3. (2R,3S)-3-Isopropylmalate => 4-Methyl-2-oxopentanoate. (2R,3S)-3-Isopropylmalate + NAD+ <=> (2S)-2-Isopropyl-3-oxosuccinate + NADH + H+ (R04426, EC 1.1.1.85). Catalysed by 3-isopropylmalate dehydrogenase: MS6_2220. Then: 4-Methyl-2-oxopentanoate + CO2 <=> (2S)-2-Isopropyl-3-oxosuccinate (R01652). Non-enzymatic.

Phenylalanine biosynthesis, chorismate => phenylpyruvate => phenylalanine (module M00024, complete in this genome)
1. Chorismate <=> Prephenate (R01715, EC 5.4.99.5). Catalysed by chorismate mutase / prephenate dehydratase: MS6_0524; chorismate mutase / prephenate dehydrogenase: MS6_0516.
2. Prephenate <=> Phenylpyruvate. Prephenate <=> Phenylpyruvate + H2O + CO2 (R01373, EC 4.2.1.51). Catalysed by chorismate mutase / prephenate dehydratase: MS6_0524.
3. Phenylpyruvate <=> L-Phenylalanine. L-Phenylalanine + 2-Oxoglutarate <=> Phenylpyruvate + L-Glutamate (R00694, EC 2.6.1.1, 2.6.1.57, 2.6.1.9). Catalysed by aspartate aminotransferase: MS6_A0565; histidinol-phosphate aminotransferase: MS6_0924; aromatic-amino-acid transaminase: MS6_1073.

Cysteine biosynthesis, serine => cysteine (module M00021, complete in this genome)
1. L-Serine <=> O-Acetyl-L-serine. L-Serine + Acetyl-CoA <=> O-Acetyl-L-serine + CoA (R00586, EC 2.3.1.30). Catalysed by serine O-acetyltransferase: MS6_0717, MS6_2368.
2. O-Acetyl-L-serine + Hydrogen sulfide <=> L-Cysteine. O-Acetyl-L-serine + Hydrogen sulfide <=> L-Cysteine + Acetate (R00897, EC 2.5.1.47). Catalysed by cysteine synthase: MS6_0762, MS6_0853.

C5 isoprenoid biosynthesis, non-mevalonate pathway (module M00096, partly present)
1. D-Glyceraldehyde 3-phosphate + Pyruvate <=> 1-Deoxy-D-xylulose 5-phosphate. Pyruvate + D-Glyceraldehyde 3-phosphate <=> 1-Deoxy-D-xylulose 5-phosphate + CO2 (R05636, EC 2.2.1.7). Catalysed by 1-deoxy-D-xylulose-5-phosphate synthase: MS6_0690.
2. 1-Deoxy-D-xylulose 5-phosphate <=> 2-C-Methyl-D-erythritol 4-phosphate. 2-C-Methyl-D-erythritol 4-phosphate + NADP+ <=> 1-Deoxy-D-xylulose 5-phosphate + NADPH + H+ (R05688, EC 1.1.1.267). Catalysed by 1-deoxy-D-xylulose-5-phosphate reductoisomerase: MS6_2000.
